Lipopolysaccharide biosynthesis in an organism or community that the file does not name
Subsystem of BF_SR_Cellulose (itsamit/BovineGut), a genome-scale metabolic model of an organism or community that the file does not name. It holds 19 reactions and 15 genes.
The model file names no subsystems; reactions are grouped by the subsystem or pathway that their identifiers have in BiGG, VMH, KEGG or MetaCyc, so a group may be only a fragment of its pathway.

1. phosphoenolpyruvate D arabinose 5 phosphate C 1 carboxyvinyltransferase phosphate hydrolysing 2 carboxy 2 oxoethyl forming (rxn02331_c0sr), EC 2.5.1.55, 4.1.2.16
   H2O + Phosphoenolpyruvate + D-Arabinose5-phosphate => 3-Deoxy-D-manno-octulosonate8-phosphate + Phosphate  (c0sr)
   Genes: fig|6666666.1104745.peg.2170

2. 3-Deoxy-D-manno-octulosonate-8-phosphate 8-phosphohydrolase (rxn02404_c0sr), EC 3.1.3.45
   H2O + 3-Deoxy-D-manno-octulosonate8-phosphate => KDO + Phosphate  (c0sr)
   Genes: fig|6666666.1104745.peg.174 or fig|6666666.1104745.peg.172 or fig|6666666.1104745.peg.2168

3. CTP:3-deoxy-D-manno-octulosonate cytidylyltransferase (rxn02405_c0sr), EC 2.7.7.38
   CTP + KDO => CMP-KDO + PPi + H+  (c0sr)
   Genes: fig|6666666.1104745.peg.2171 or fig|6666666.1104745.peg.1135

4. CMP 3 deoxy D manno oct 2 ulosonate lipid IVA 3 deoxy D manno oct 2 ulosonate transferase (rxn03182_c0sr), EC 2.4.99.12
   Lipid IV(A) + CMP-KDO => KDO-lipid IV(A) + CMP + H+  (c0sr)
   Genes: unknown gene

5. CMP 3 deoxy D manno oct 2 ulosonate KDO lipid IVA 3 deoxy D manno oct 2 ulosonate transferase (rxn03439_c0sr), EC 2.4.99.13
   CMP-KDO + KDO-lipid IV(A) => kdo2-lipid iva + CMP + H+  (c0sr)
   Genes: unknown gene

6. Endotoxin Synthesis (lauroyl transferase) (rxn06865_c0sr), EC 2.3.1.-, 2.3.1.241
   kdo2-lipid iva + Dodecanoyl-ACP => Lauroyl-KDO2-lipid IV(A) + ACP  (c0sr)
   Genes: fig|6666666.1104745.peg.2167 or fig|6666666.1104745.peg.2179

7. Endotoxin Synthesis (myristoyl transferase) (rxn06848_c0sr), EC 2.3.1.-
   Myristoyl-ACP + Lauroyl-KDO2-lipid IV(A) => kdo2-lipid a + ACP  (c0sr)
   Genes: unknown gene

8. 3 Hydroxytetradecanoly acyl carrier protein UDP N acetyl glucosamine 3 O 3 hydroxytetradecanoyltransferase (rxn06729_c0sr), EC 2.3.1.129
   UDP-N-acetylglucosamine + H+ + HMA => UDP-3-O-(beta-hydroxymyristoyl)-N-acetylglucosamine + ACP  (c0sr)
   Genes: fig|6666666.1104745.peg.2176

9. UDP 3 O 3R 3 hydroxymyristoyl N acetylglucosamine amidohydrolase (rxn03146_c0sr), EC 3.5.1.108
   UDP-3-O-(beta-hydroxymyristoyl)-N-acetylglucosamine + H2O <=> Acetate + UDP-3-O-(beta-hydroxymyristoyl)-D-glucosamine  (c0sr)
   Genes: fig|6666666.1104745.peg.2178

10. 3R 3 hydroxymyristoyl acyl carrier protein UDP 3 O 3R 3 hydroxymyristoyl alpha D glucosamine N acetyltransferase (rxn06723_c0sr), EC 2.3.1.191
   UDP-3-O-(beta-hydroxymyristoyl)-D-glucosamine + HMA => UDP-2,3-bis(3-hydroxytetradecanoyl)glucosamine + ACP  (c0sr)
   Genes: fig|6666666.1104745.peg.2180

11. UDP 2 3 bis3 hydroxytetradecanoylglucosamine 2 3 bis 3 hydroxytetradecanoyl alpha D glucosaminyl 1 phosphate 2 3 bis3 hydroxytetradecanoyl glucosaminyltransferase (rxn03159_c0sr), EC 2.4.1.182
   UDP-2,3-bis(3-hydroxytetradecanoyl)glucosamine + Lipid X <=> UDP + Lipid A disaccharide  (c0sr)
   Genes: fig|6666666.1104745.peg.2174

12. ATP 2 3 2 3 tetrakis3 hydroxytetradecanoyl D glucosaminyl beta D 1 6 glucosaminyl alpha phosphate 4 O phosphotransferase (rxn03181_c0sr), EC 2.7.1.130
   Lipid A disaccharide + ATP <=> Lipid IV(A) + ADP + H+  (c0sr)
   Genes: fig|6666666.1104745.peg.2172

13. UDP 2 3 bis3R 3 hydroxymyristoyl alpha D glucosamine 2 3 bis3R 3 hydroxymyristoyl beta D glucosaminyl 1 phosphate phosphohydrolase (rxn03130_c0sr), EC 3.6.1.54
   UDP-2,3-bis(3-hydroxytetradecanoyl)glucosamine + H2O => UMP + Lipid X + 2 H+  (c0sr)
   Genes: unknown gene

14. D glycero beta D manno heptose 7 phosphate aldose ketose isomerase (rxn03917_c0sr), EC 5.3.1.28
   Sedoheptulose7-phosphate => D-Glycero-D-manno-heptose7-phosphate  (c0sr)
   Genes: unknown gene

15. ATP D glycero beta D manno heptose 7 phosphate 1 phosphotransferase (rxn03918_c0sr), EC 2.7.1.167
   D-Glycero-D-manno-heptose7-phosphate + ATP => ADP + H+ + D-Glycero-D-manno-heptose1-7-bisphosphate  (c0sr)
   Genes: unknown gene

16. D glycero beta D manno heptose 1 7 bisphosphate 7 phosphohydrolase (rxn03919_c0sr), EC 3.1.3.82
   D-Glycero-D-manno-heptose1-7-bisphosphate + H2O => Phosphate + D-Glycero-D-manno-heptose1-phosphate  (c0sr)
   Genes: unknown gene

17. ATP D glycero beta D manno heptose 1 phosphate adenylyltransferase (rxn03916_c0sr), EC 2.7.7.70
   D-Glycero-D-manno-heptose1-phosphate + ATP => PPi + ADP-D-glycero-D-manno-heptose  (c0sr)
   Genes: unknown gene

18. ADP-D-glycero-D-manno-heptose 6-epimerase (rxn03511_c0sr), EC 5.1.3.20
   ADP-D-glycero-D-manno-heptose <=> ADP-L-glycero-D-manno-heptose  (c0sr)
   Genes: fig|6666666.1104745.peg.1784

19. CTP:3-deoxy-D-manno-octulosonate cytidylyltransferase (rxn02405_c0bf), EC 2.7.7.38
   KDO + CTP => CMP-KDO + PPi + H+  (c0bf)
   Genes: fig|6666666.1032887.peg.3338